Stanieria-Cyanosphaera (paromita98/RECONSTRUCTION-OF-GENOME-SCALE-METABOLIC-MODEL): adenosine deoxyribonucleotides de novo biosynthesis II
Organism: Stanieria cyanosphaera
17 reactions and 2 genes.

1. ATP:2'-deoxy-5-hydroxymethylcytidine-5'-diphosphate phosphotransferase (rxn00107_c0), EC 2.7.4.6
   ATP + 2'-Deoxy-5-hydroxymethylcytidine-5'-diphosphate <=> ADP + 2'-Deoxy-5-hydroxymethylcytidine-5'-triphosphate  (cytosol)

2. ATP:UDP phosphotransferase (rxn00117_c0), EC 2.7.4.6
   ATP + UDP <=> ADP + UTP  (cytosol)

3. ATP:GDP phosphotransferase (rxn00237_c0), EC 2.7.4.6
   ATP + GDP <=> ADP + GTP  (cytosol)

4. ATP:nucleoside-diphosphate phosphotransferase (rxn00238_c0), EC 2.7.4.6
   ATP + NDP <=> ADP + NTP  (cytosol)

5. ATP:CDP phosphotransferase (rxn00409_c0), EC 2.7.4.6
   ATP + CDP <=> ADP + CTP  (cytosol)

6. ATP:IDP phosphotransferase (rxn00515_c0), EC 2.7.4.6
   ATP + IDP <=> ADP + ITP  (cytosol)

7. ATP:dTDP phosphotransferase (rxn01512_c0), EC 2.7.4.6
   ATP + dTDP <=> ADP + TTP  (cytosol)

8. ATP:dIDP phosphotransferase (rxn02517_c0), EC 2.7.4.6
   ATP + dIDP <=> ADP + dITP  (cytosol)

9. ATP:dADP phosphotransferase (rxn00839_c0), EC 2.7.4.6
   ATP + dADP <=> ADP + dATP  (cytosol)

10. ATP:dGDP phosphotransferase (rxn01353_c0), EC 2.7.4.6
   ATP + dGDP <=> ADP + dGTP  (cytosol)

11. ATP:dCDP phosphotransferase (rxn01673_c0), EC 2.7.4.6
   ATP + dCDP <=> ADP + dCTP  (cytosol)

12. ATP:dUDP phosphotransferase (rxn01678_c0), EC 2.7.4.6
   ATP + dUDP <=> ADP + dUTP  (cytosol)

13. 2'-Deoxyadenosine 5'-diphosphate:oxidized-thioredoxin 2'-oxidoreductase (rxn05231_c0), EC 1.17.4.1
   ADP + trdrd => H2O + dADP + trdox  (cytosol)
   Genes: NC_019748_1_3769326_3771527 and NC_019748_1_3772495_3773493

14. 2'-Deoxyribonucleoside diphosphate:oxidized-thioredoxin 2'-oxidoreductase (rxn06641_c0), EC 1.17.4.1
   H2O + trdox + 2'-Deoxyribonucleoside diphosphate <=> trdrd + Ribonucleoside diphosphate  (cytosol)
   Genes: NC_019748_1_3769326_3771527 and NC_019748_1_3772495_3773493

15. 2'-Deoxyguanosine 5'-diphosphate:oxidized-thioredoxin 2'-oxidoreductase (rxn05233_c0), EC 1.17.4.1
   GDP + trdrd => H2O + dGDP + trdox  (cytosol)
   Genes: NC_019748_1_3769326_3771527 and NC_019748_1_3772495_3773493

16. 2'-Deoxyuridine 5'-diphosphate:oxidized-thioredoxin 2'-oxidoreductase (rxn06075_c0), EC 1.17.4.1
   UDP + trdrd => H2O + dUDP + trdox  (cytosol)
   Genes: NC_019748_1_3769326_3771527 and NC_019748_1_3772495_3773493

17. 2'-Deoxycytidine diphosphate:oxidized-thioredoxin 2'-oxidoreductase (rxn06076_c0), EC 1.17.4.1
   CDP + trdrd => H2O + dCDP + trdox  (cytosol)
   Genes: NC_019748_1_3769326_3771527 and NC_019748_1_3772495_3773493

Genes: NC_019748_1_3769326_3771527, NC_019748_1_3772495_3773493